SRR22360821_bin.11 (ParkinsonLab/Chicken_microbiome): L-arginine biosynthesis III (via N-acetyl-L-citrulline)
Organism: an organism or community that the file does not name
4 reactions and 4 genes.

1. Acetyl-CoA:L-glutamate N-acetyltransferase, EC 2.3.1.1
   Acetyl-CoA + L-Glutamate -> H+ + CoA + N-Acetyl-L-glutamate  (cytosol)
   Genes: k141_38833_12_1094
   KEGG R00259; MetaNetX MNXR95259

2. ATP:N-acetyl-L-glutamate 5-phosphotransferase, EC 2.7.2.8
   ATP + N-Acetyl-L-glutamate <-> ADP + n-acetylglutamyl-phosphate  (cytosol)
   Genes: k141_38833_1149_1973
   KEGG R02649; MetaNetX MNXR95256

3. N-acetyl-L-glutamate-5-semialdehyde:NADP+ 5-oxidoreductase (phosphrylating), EC 1.2.1.38
   NADP + Phosphate + 2-Acetamido-5-oxopentanoate <-> H+ + NADPH + n-acetylglutamyl-phosphate  (cytosol)
   Genes: k141_54980_1175_261
   KEGG R03443; MetaNetX MNXR95530

4. L-Citrulline:L-aspartate ligase (AMP-forming), EC 6.3.4.5
   ATP + L-Aspartate + Citrulline -> 2 H+ + PPi + AMP + L-Argininosuccinate  (cytosol)
   Genes: k141_54980_2500_1289
   MetaNetX MNXR95949